One subsystem of Salmonella_typhimurium_LT2_SEED_model (yw595/SEED), a genome-scale metabolic model of Salmonella enterica subsp. enterica serovar Typhimurium str. LT2: 3 reactions and 4 genes.

- Pyruvate + L-Valine <=> L-Alanine + 3-Methyl-2-oxobutanoate in the cytosol. L-Valine:pyruvate aminotransferase (EC 2.6.1.66), encoded by peg.3541.
- L-Alanine <=> D-Alanine in the cytosol. L-Alanine racemase (EC 5.1.1.1), encoded by (peg.1743) or (peg.4085).
- 2-Oxoglutarate + L-Valine <=> L-Glutamate + 3-Methyl-2-oxobutanoate in the cytosol. L-Valine:2-oxoglutarate aminotransferase (EC 2.6.1.6), encoded by peg.3768.

Genes: peg.3541, peg.1743, peg.4085, peg.3768

Subsystem: Alanine biosynthesis